SRR9275364.asm1 (Gibbons-Lab/2021_microbiome_course_data): Glyoxylate and dicarboxylate metabolism
Organism: an organism or community that the file does not name
4 reactions and 3 genes.
The model file names no subsystems; reactions are grouped by the subsystem or pathway that their identifiers have in BiGG, VMH, KEGG or MetaCyc, so a group may be only a fragment of its pathway.

- 4 Hydroxy 2 oxoglutarate <-> Glyoxylate + Pyruvate in the cytosol. 2-dehydro-3-deoxy-phosphogluconate aldolase (EC 4.1.3.16, 4.1.3.42), no gene assigned.
- Glyoxylate + H2O + NAD+ -> 2 H+ + NADH + Oxalate in the cytosol. Glyoxylate oxidase, encoded by k141_16_95.
- Glyoxylate + L-Serine <-> Glycine + Hydroxypyruvate in the cytosol. Serine-glyoxilate aminotransferase (EC 2.6.1.45), no gene assigned.
- (R)-3-Hydroxybutyryl-CoA <-> Crotonoyl-CoA + H2O in the cytosol. (3R)-3-Hydroxybutanoyl-CoA hydro-lyase (EC 4.2.1.55), encoded by k141_35_36 or k141_35_37.

Genes: k141_16_95, k141_35_36, k141_35_37